Organism: Homo sapiens
Category: Metabolite Pathway / Metabolic

Description
A triglyceride (TG, triacylglycerol, TAG, or triacylglyceride) is an ester derived from glycerol and three fatty acids. Triglycerides are the main constituents of body fat in humans and other animals, as well as vegetable fat. They are also present in the blood to enable the bidirectional transference of adipose fat and blood glucose from the liver, and are a major component of human skin oils. (Wikipedia) De novo biosynthesis of triglycerides is also known as the phosphatidic acid pathway, and it is mainly associated with the liver and adipose tissue. All membrane-localized enzymes are coloured dark green in the image. First, dihydroxyacetone phosphate (or glycerone phosphate) from glycolysis is used by the cytosolic enzyme glycerol-3-phosphate dehydrogenase [NAD(+)] to synthesize sn-glycerol 3-phosphate. Second, the mitochondrial outer membrane enzyme glycerol-3-phosphate acyltransferase esterifies an acyl-group to the sn-1 position of sn-glycerol 3-phosphate to form 1-acyl-sn-glycerol 3-phosphate (lysophosphatidic acid or LPA). The next three steps are localized to the endoplasmic reticulum membrane. The enzyme 1-acyl-sn-glycerol-3-phosphate acyltransferase converts LPA into phosphatidic acid (1,2-diacyl-sn-glycerol 3-phosphate) by esterifying an acyl-group to the sn-2 position of the glycerol backbone. Next, magnesium-dependent phosphatidate phosphatase catalyzes the conversion of phosphatidic acid into diacylglycerol. Last, the enzyme diacylglycerol O-acyltransferase synthesizes triacylglycerol from diacylglycerol and a fatty acyl-CoA.

Reactions and transport
1. NADH + Dihydroxyacetone phosphate + Hydrogen Ion => NAD + Glycerol 3-phosphate; catalyst: Glycerol-3-phosphate dehydrogenase [NAD(+)], cytoplasmic (GPD1)
2. Docosanoyl-CoA + Glycerol 3-phosphate => Coenzyme A + LPA(22:0/0:0); catalyst: Glycerol-3-phosphate acyltransferase 1, mitochondrial (GPAM)
3. Tetracosanoyl-CoA + LPA(22:0/0:0) => Coenzyme A + PA(22:0/24:0); catalyst: 1-acyl-sn-glycerol-3-phosphate acyltransferase alpha (AGPAT1)
4. Water + PA(22:0/24:0) => DG(22:0/24:0/0:0) + Phosphate; catalyst: Phosphatidate phosphatase LPIN1 (LPIN1)
5. alpha-Linolenoyl-CoA + DG(22:0/24:0/0:0) => Coenzyme A + TG(22:0/24:0/18:3(9Z,12Z,15Z)); catalyst: Diacylglycerol O-acyltransferase 1 (DGAT1)

Linked pathways
Glycolysis via Dihydroxyacetone phosphate

Proteins
Glycerol-3-phosphate acyltransferase 1, mitochondrial (GPAM, Q9HCL2); Glycerol-3-phosphate dehydrogenase [NAD(+)], cytoplasmic (GPD1, P21695); 1-acyl-sn-glycerol-3-phosphate acyltransferase alpha (AGPAT1, Q99943); Diacylglycerol O-acyltransferase 1 (DGAT1, O75907); Phosphatidate phosphatase LPIN1 (LPIN1, Q14693)

Metabolites
Coenzyme A; DG(22:0/24:0/0:0); Dihydroxyacetone phosphate; Docosanoyl-CoA; Glycerol 3-phosphate; Hydrogen Ion; LPA(22:0/0:0); NAD; NADH; PA(22:0/24:0); Phosphate; TG(22:0/24:0/18:3(9Z,12Z,15Z)); Tetracosanoyl-CoA; Water; alpha-Linolenoyl-CoA

References
PMID 18238778, PMID 21873652, PMID 16214399, PMID 8944226, PMID 24549054, PMID 7772607, PMID 14702039, PMID 17974005

Pathway: De Novo Triacylglycerol Biosynthesis TG(22:0/24:0/18:3(9Z,12Z,15Z)) (SMP0019626, PW020501)